Brevibacterium_linens_Metacyc (JunGeng/Microbiota-D3): formaldehyde assimilation III (dihydroxyacetone cycle)
Organism: Brevibacterium linens
8 reactions and 10 genes.

1. fructose-1,6-bisphosphatase;fructose 1,6-bisphosphatase;fructose-1,6-biphosphate phosphatase (F16BDEPHOS-RXN), EC 3.1.3.11
   beta-D-fructose 1,6-bisphosphate + H2O -> beta-D-fructofuranose 6-phosphate + phosphate  (system)
   Genes: WP_082018973.1 or WP_156483750.1

2. transketolase;D-fructose 6-phosphate:D-glyceraldehyde-3-phosphate glycolaldehydetransferase (2TRANSKETO-RXN), EC 2.2.1.1
   D-erythrose 4-phosphate + D-xylulose 5-phosphate <-> beta-D-fructofuranose 6-phosphate + D-glyceraldehyde 3-phosphate  (system)
   Genes: WP_062861695.1

3. glyceraldehyde-3-phosphate dehydrogenase;NAD-dependent glyceraldehyde-3-phosphate dehydrogenase;NAD+-dependent glyceraldehyde-3-phosphate dehydrogenase;glyceraldehyde 3-phosphate dehydrogenase (GAPOXNPHOSPHN-RXN), EC 1.2.1.12
   D-glyceraldehyde 3-phosphate + NAD+ + phosphate <-> 3-phospho-D-glyceroyl-phosphate + NADH + H+  (system)
   Genes: WP_039207495.1 or WP_039209555.1 or WP_062861772.1

4. phosphoglycerate kinase;3-phosphoglycerate kinase (PHOSGLYPHOS-RXN), EC 2.7.2.3
   ATP + 3-phospho-D-glycerate <-> ADP + 3-phospho-D-glyceroyl-phosphate  (system)
   Genes: WP_062861699.1

5. fructose-bisphosphate aldolase;fructose-1,6-bisphosphate aldolase;D-fructose-1,6-bisphosphate D-glyceraldehyde-3-phosphate-lyase (glycerone-phosphate-forming);fructose bisphosphate aldolase;D-fructose 1,6-bisphosphate aldolase (F16ALDOLASE-RXN), EC 4.1.2.13
   beta-D-fructose 1,6-bisphosphate <-> glycerone phosphate + D-glyceraldehyde 3-phosphate  (system)
   Genes: WP_062862557.1

6. triose phosphate isomerase;D-glyceraldehyde-3-phosphate aldose-ketose-isomerase;triosephosphate isomerase;triose-phosphate isomerase (TRIOSEPISOMERIZATION-RXN), EC 5.3.1.1
   D-glyceraldehyde 3-phosphate <-> glycerone phosphate  (system)
   Genes: WP_062861698.1 or WP_062861699.1

7. transketolase;sedoheptulose-7-phosphate:D-glyceraldehyde-3-phosphate glycoaldehyde transferase (1TRANSKETO-RXN), EC 2.2.1.1
   Sedoheptulose7-phosphate + D-glyceraldehyde 3-phosphate <-> ribose-5-phosphate + D-xylulose 5-phosphate  (system)
   Genes: WP_062861695.1

8. ribulose-phosphate 3-epimerase;ribulose phosphate 3-epimerase;pentose-5-phosphate 3-epimerase (RIBULP3EPIM-RXN), EC 5.1.3.1
   D-ribulose 5-phosphate <-> D-xylulose 5-phosphate  (system)
   Genes: WP_039207440.1